One subsystem of ecoli_k12_genome (kshitijtandon/fisabio-gapseq-workshop), a genome-scale metabolic model of an organism or community that the file does not name: 3 reactions and 6 genes.

1. Acetate:citrate-(pro-3S)-lyase(thiol-form) ligase (AMP-forming), EC 6.2.1.22
   ATP + Acetate + Citrate (pro-3S)-lyase (thiol form) → PPi + H+ + AMP + Citrate (pro-3S)-lyase (acetyl form)  (cytosol)
   Genes: NP_415151.4

2. ATP:3'-dephospho-CoA 5-triphosphoribosyltransferase, EC 2.4.2.52, 2.7.8.25
   ATP + Dephospho-CoA ⇌ Adenine + 2'-(5''-triphosphoribosyl)-3'-dephospho-CoA  (cytosol)
   Genes: NP_415146.1

3. 1-hydroxyphenazine synthase, EC 4.1.3.34
   H+ + O2 + NADH + phenazine-1-carboxylic acid ⇌ H2O + CO2 + NAD + 1-hydroxyphenazine  (cytosol)
   Genes: (NP_415148.1 and NP_415149.4) or NP_414581.1 or NP_416210.4

Subsystem: citrate lyase activation